AedesFastafaa_SEED_model (natJimenez/eukaryo_methods), a genome-scale metabolic model of an organism or community that the file does not name: subsystems with one or two reactions
The model file names no subsystems; reactions are grouped by the subsystem or pathway that their identifiers have in BiGG, VMH, KEGG or MetaCyc, so a group may be only a fragment of its pathway.

1. pyruvate carboxy lyase acetaldehyde forming, EC 4.1.1.1
   Pyruvate + H+ -> CO2 + Acetaldehyde  (cytosol_0)
   Genes: unknown gene
Subsystem: pyruvate fermentation to ethanol II

1. Acetyl-CoA:acetyl-CoA C-acetyltransferase, EC 2.3.1.9
   2 Acetyl-CoA <-> CoA + Acetoacetyl-CoA  (cytosol_0)
   Genes: unknown gene
2. Acetyl-CoA:acetyl-CoA C-acetyltransferase, EC 2.3.1.9
   2 Acetyl-CoA <-> CoA + Acetoacetyl-CoA  (peroxisome_0)
   Genes: unknown gene
Subsystem: Fatty Acid Degradation

1. GTP 7,8-8,9-dihydrolase, EC 3.5.4.16
   H2O + GTP -> Formate + H+ + 7,8-Dihydroneopterin 3'-triphosphate  (cytosol_0)
   Genes: unknown gene
Subsystem: superpathway of chorismate metabolism

1. S-Adenosyl-L-methionine:L-methionine S-methyltransferase, EC 2.1.1.12
   S-Adenosyl-L-methionine + L-Methionine <-> S-Adenosyl-homocysteine + S-Methyl-L-methionine  (cytosol_0)
   Genes: unknown gene
Subsystem: S-methyl-L-methionine cycle

1. sn-Glycerol-3-phosphate:NAD+ 2-oxidoreductase, EC 1.1.1.8, 1.1.1.94
   NAD + Glycerol-3-phosphate <-> NADH + H+ + Glycerone-phosphate  (cytosol_0)
   Genes: unknown gene
2. sn-Glycerol-3-phosphate:NAD+ 2-oxidoreductase, EC 1.1.1.8, 1.1.1.94
   NAD + Glycerol-3-phosphate <-> NADH + H+ + Glycerone-phosphate  (stroma_0)
   Genes: unknown gene
Subsystem: Glycerophospholipid metabolism

1. Palmitoyl-CoA hydrolase, EC 3.1.2.2, 3.1.2.22
   H2O + Palmitoyl-CoA -> CoA + H+ + Palmitate  (peroxisome_0)
   Genes: unknown gene
Subsystem: Fatty acid elongation

1. UDP D glucuronate carboxy lyase UDP D apiose forming, EC 4.1.1.-
   H+ + UDPglucuronate -> CO2 + UDP-apiose  (cytosol_0)
   Genes: unknown gene
2. UTP:1-Phospho-alpha-D-galacturonate uridylyltransferase, EC 2.7.7.-
   PPi + UDPgalacturonate <-> UTP + D-Galacturonate 1-phosphate  (cytosol_0)
   Genes: unknown gene
Subsystem: Amino sugar and nucleotide sugar metabolism

1. UDPglucose:nicotinate N-glucosyltransferase, EC 2.4.1.196
   UDP-glucose + H+ + Niacin <-> UDP + N-Glucosylnicotinate  (cytosol_0)
   Genes: unknown gene
Subsystem: N-glucosylnicotinate metabolism

1. acetyl CoA acetoacetyl CoA C acetyltransferase thioester hydrolysing carboxymethyl forming, EC 2.3.3.10, 4.1.3.5
   H2O + Acetyl-CoA + Acetoacetyl-CoA -> CoA + H+ + HMG-CoA  (cytosol_0)
   Genes: unknown gene
Subsystem: Synthesis and degradation of ketone bodies

1. 3 4 Dihydroxy L phenylalanine oxygen 4 5 oxidoreductase recyclizing, EC 1.13.11.-, 1.13.11.29
   O2 + L-Dopa -> H+ + 4-(L-Alanin-3-yl)-2-hydroxy-cis,cis-muconate 6-semialdehyde  (cytosol_0)
   Genes: unknown gene
Subsystem: Tyrosine metabolism

1. L Aspartate 4 semialdehyde hydro lyase adding pyruvate and cyclizing d0, EC 4.2.1.52
   Pyruvate + L-Aspartate4-semialdehyde -> 2 H2O + H+ + Dihydrodipicolinate  (stroma_0)
   Genes: unknown gene
Subsystem: L-lysine biosynthesis I

1. Pantoate beta alanine ligase AMP forming, EC 6.3.2.1
   ATP + beta-Alanine + Pantoate -> PPi + AMP + 2 H+ + PAN  (cytosol_0)
   Genes: unknown gene
Subsystem: beta-Alanine metabolism

1. F1 ATPase j0, EC 3.6.3.14, 7.1.2.2
   ADP [mitochondria_0] + Phosphate [mitochondria_0] + 4 H+ [mitochondria_IMMem_0] -> H2O [mitochondria_0] + ATP [mitochondria_0] + 3 H+ [mitochondria_0]
   Genes: unknown gene
Subsystem: ATP biosynthesis

1. S dihydroorotate quinone oxidoreductase m0, EC 1.3.3.1, 1.3.5.2
   S-Dihydroorotate + Ubiquinone-8 -> Orotate + Ubiquinol-8  (mitochondria_0)
   Genes: unknown gene
Subsystem: superpathway of histidine, purine, and pyrimidine biosynthesis

1. lauroyl CoA hydrolase x0, EC 3.1.2.2
   H2O + Lauroyl-CoA -> CoA + H+ + ddca  (peroxisome_0)
   Genes: unknown gene
Subsystem: sporopollenin precursors biosynthesis

1. Stearoyl CoA hydrolase x0, EC 3.1.2.2
   H2O + strcoa -> CoA + H+ + ocdca  (peroxisome_0)
   Genes: unknown gene
Subsystem: Biosynthesis of unsaturated fatty acids

1. sn glycerol 3 phosphate ubiquinone 8 oxidoreductase m0, EC 1.1.5.3, 1.1.99.5
   Glycerol-3-phosphate + Ubiquinone-8 -> Glycerone-phosphate + Ubiquinol-8  (mitochondria_0)
   Genes: unknown gene
Subsystem: glycerol-3-phosphate to cytochrome bo oxidase electron transfer

1. S methylmethionine homocysteine transmethylase, EC 2.1.1.10
   Homocysteine + S-Methyl-L-methionine -> 2 L-Methionine + H+  (cytosol_0)
   Genes: unknown gene
Subsystem: L-methionine salvage from L-homocysteine

1. fumarate reductase complex ie FRD involved in anaerobic respiration repressed in aerobic respiration m0, EC 1.3.5.1, 1.3.99.1
   Succinate + Ubiquinone-8 -> Fumarate + Ubiquinol-8  (mitochondria_0)
   Genes: unknown gene
Subsystem: aerobic respiration I (cytochrome c)

1. ATP:D-galactose 1-phosphotransferase, EC 2.7.1.6
   ATP + alpha-D-Galactose -> ADP + H+ + D-Galactose 1-phosphate  (mitochondria_0)
   Genes: unknown gene
2. Galactowaldenase, EC 5.1.3.2
   UDP-galactose -> UDP-glucose  (cytosol_0)
   Genes: unknown gene
Subsystem: Galactose metabolism

1. myo Inositol oxygen oxidoreductase, EC 1.13.99.1
   O2 + L-Inositol -> H2O + H+ + beta-D-Glucuronic acid  (cytosol_0)
   Genes: unknown gene
2. myo Inositol oxygen oxidoreductase n0, EC 1.13.99.1
   O2 + L-Inositol -> H2O + H+ + beta-D-Glucuronic acid  (nucleus_0)
   Genes: unknown gene
Subsystem: Ascorbate and aldarate metabolism

1. diphosphate beta D fructose 6 phosphate 1 phosphotransferase, EC 2.7.1.90
   PPi + 6-O-phosphonato-beta-D-fructofuranose <-> Phosphate + H+ + 1,6-di-O-phosphonato-beta-D-fructofuranose  (cytosol_0)
   Genes: unknown gene
2. diphosphate beta D fructose 6 phosphate 1 phosphotransferase d0, EC 2.7.1.90
   PPi + 6-O-phosphonato-beta-D-fructofuranose <-> Phosphate + H+ + 1,6-di-O-phosphonato-beta-D-fructofuranose  (stroma_0)
   Genes: unknown gene
Subsystem: Fructose and mannose metabolism

1. biotin synthase, EC 2.8.1.6
   2 S-Adenosyl-L-methionine + L-Cysteine + Dethiobiotin -> L-Alanine + 2 L-Methionine + BIOT + 2 5'-Deoxyadenosine  (cytosol_0)
   Genes: unknown gene
2. biotin synthase m0, EC 2.8.1.6
   2 S-Adenosyl-L-methionine + L-Cysteine + Dethiobiotin -> L-Alanine + 2 L-Methionine + BIOT + 2 5'-Deoxyadenosine  (mitochondria_0)
   Genes: unknown gene
Subsystem: biotin biosynthesis I

1. 2-Oxoglutarate dehydrogenase complex, EC 1.2.1.M9, 1.2.4.2, 1.8.1.4
   NAD + CoA + 2-Oxoglutarate <-> NADH + CO2 + Succinyl-CoA  (mitochondria_0)
   Genes: unknown gene
Subsystem: superpathway of cytosolic glycolysis (plants), pyruvate dehydrogenase and TCA cycle

1. ADPREDUCT-RXN, EC 1.17.4.1
   ADP + 2 H+ + Red-Thioredoxin -> H2O + dADP + Ox-Thioredoxin  (cytosol_0)
   Genes: unknown gene
2. GDPREDUCT-RXN, EC 1.17.4.1
   GDP + 2 H+ + Red-Thioredoxin -> H2O + dGDP + Ox-Thioredoxin  (cytosol_0)
   Genes: unknown gene
Subsystem: superpathway of purine nucleotides de novo biosynthesis II

1. CDPREDUCT-RXN, EC 1.17.4.1
   2 H+ + CDP + Red-Thioredoxin -> H2O + dCDP + Ox-Thioredoxin  (cytosol_0)
   Genes: unknown gene
2. UDPREDUCT-RXN, EC 1.17.4.1
   UDP + 2 H+ + Red-Thioredoxin -> H2O + dUDP + Ox-Thioredoxin  (cytosol_0)
   Genes: unknown gene
Subsystem: pyrimidine deoxyribonucleotides de novo biosynthesis III

1. CYSPH-RXN, EC 2.5.1.-
   L-Cysteine + O-Phospho-L-homoserine <-> Phosphate + (2R)-2-azaniumyl-4-{[(2R)-2-azaniumyl-2-carboxylatoethyl]sulfanyl}butanoate  (cytosol_0)
   Genes: unknown gene
2. CYSPH-RXN, EC 2.5.1.-
   L-Cysteine + O-Phospho-L-homoserine <-> Phosphate + (2R)-2-azaniumyl-4-{[(2R)-2-azaniumyl-2-carboxylatoethyl]sulfanyl}butanoate  (stroma_0)
   Genes: unknown gene
Subsystem: L-methionine biosynthesis II (plants)

1. ferredoxin nitrite reductase d0, EC 1.7.7.1
   8 H+ + Nitrite + 6 Reduced-ferredoxins -> 2 H2O + NH3 + 6 Oxidized-ferredoxins  (stroma_0)
   Genes: unknown gene
Subsystem: nitrate reduction II (assimilatory)

1. ferredoxin dependent glutamate synthase d0, EC 1.4.7.1
   2 L-Glutamate + 2 Oxidized-ferredoxins <-> 2-Oxoglutarate + L-Glutamine + 2 H+ + 2 Reduced-ferredoxins  (stroma_0)
   Genes: unknown gene
2. ferredoxin dependent glutamate synthase m0, EC 1.4.7.1
   2 L-Glutamate + 2 Oxidized-ferredoxins <-> 2-Oxoglutarate + L-Glutamine + 2 H+ + 2 Reduced-ferredoxins  (mitochondria_0)
   Genes: unknown gene
Subsystem: superpathway of ammonia assimilation (plants)

1. mannokinase_m0, EC 2.7.1.7
   ATP + MANNOSE -> ADP + H+ + D-mannose-6-phosphate  (mitochondria_0)
   Genes: unknown gene
Subsystem: mannitol degradation II

1. phosphate oxaloacetate carboxy lyase phosphorylating, EC 4.1.1.31
   Phosphate + Oxaloacetate <-> Phosphoenolpyruvate + H2CO3  (cytosol_0)
   Genes: unknown gene
Subsystem: mixed acid fermentation

1. pyridoxal 5 phosphate synthase glutamine hydrolyzing, EC 4.3.3.6
   L-Glutamine + ribose-5-phosphate + Glyceraldehyde3-phosphate -> 3 H2O + Phosphate + Pyridoxal phosphate + L-Glutamate + H+  (cytosol_0)
   Genes: unknown gene
2. pyridoxal 5 phosphate synthase glutamine hydrolyzing n0, EC 4.3.3.6
   L-Glutamine + ribose-5-phosphate + Glyceraldehyde3-phosphate -> 3 H2O + Phosphate + Pyridoxal phosphate + L-Glutamate + H+  (nucleus_0)
   Genes: unknown gene
Subsystem: pyridoxal 5'-phosphate biosynthesis II

1. RXN-2762, EC 2.1.1.-
   S-Adenosyl-L-methionine + 2-Methyl-6-solanyl-1,4-benzoquinol -> S-Adenosyl-homocysteine + H+ + Plastoquinol-9  (stroma_0)
   Genes: unknown gene
Subsystem: plastoquinol-9 biosynthesis I

1. RXN-7401, EC 2.7.7.37
   UTP + beta-L-Arabinose 1-phosphate <-> PPi + UDP-L-ARABINOSE  (cytosol_0)
   Genes: unknown gene
Subsystem: UDP-beta-L-arabinose biosynthesis II (from beta-L-arabinose)

1. RXN-7568, EC 2.5.1.-
   2 H+ + 1-4-Dihydroxy-2-naphthoate + Phytyl diphosphate -> CO2 + PPi + 2-[(2E,7R,11R)-3,7,11,15-tetramethylhexadec-2-en-1-yl]naphthalene-1,4-diol  (stroma_0)
   Genes: unknown gene
2. RXN-7569, EC 2.1.1.329
   S-Adenosyl-L-methionine + 2-[(2E,7R,11R)-3,7,11,15-tetramethylhexadec-2-en-1-yl]naphthalene-1,4-diol -> S-Adenosyl-homocysteine + 3 H+ + Phytonadiol  (stroma_0)
   Genes: unknown gene
Subsystem: phylloquinol biosynthesis

1. RXN-7652, EC 1.14.13.21
   NADPH + O2 + H+ + 4',5,7-trihydroxyflavan-4-one -> H2O + NADP + Eriodictyol  (cytosol_0)
   Genes: unknown gene
Subsystem: luteolin biosynthesis

1. RXN-8442, EC 2.4.2.-
   H+ + Niacin + D-ribulose 1-phosphate <-> Phosphate + Nicotinate D-ribonucleoside  (cytosol_0)
   Genes: unknown gene
Subsystem: pyridine nucleotide cycling (plants)

1. RXN-9802, EC 1.1.1.-
   NADP + 16-Hydroxypalmitate <-> NADPH + H+ + 16-Oxo-palmitate  (cytosol_0)
   Genes: unknown gene
2. RXN-9803, EC 1.2.1.-
   H2O + NADP + 16-Oxo-palmitate <-> NADPH + 2 H+ + 1,16-hexadecanedioate  (cytosol_0)
   Genes: unknown gene
Subsystem: cutin biosynthesis

1. E 4 hydroxy 3 methylbut 2 enyl diphosphate synthase d0, EC 1.17.7.1
   2 H+ + 2-C-methyl-D-erythritol2-4-cyclodiphosphate + 2 Reduced-ferredoxins -> H2O + 1-Hydroxy-2-methyl-2-butenyl 4-diphosphate + 2 Oxidized-ferredoxins  (stroma_0)
   Genes: unknown gene
Subsystem: methylerythritol phosphate pathway II

1. RXNQT-4300
   NAD + Glycine + L-Cysteine -> 3 H2O + L-Alanine + Nicotinamide + 2-carboxylate-4-methyl-5-beta-(ethyl adenosine 5-diphosphate) thiazole  (stroma_0)
   Genes: unknown gene
2. RXNQT-4301
   H2O + 2-carboxylate-4-methyl-5-beta-(ethyl adenosine 5-diphosphate) thiazole -> CO2 + AMP + H+ + 4-Methyl-5--2-phosphoethyl-thiazole  (stroma_0)
   Genes: unknown gene
Subsystem: thiazole biosynthesis III (eukaryotes)

1. SULFITE-REDUCTASE-FERREDOXIN-RXN, EC 1.8.7.1
   3 H2O + H2S + 6 Oxidized-ferredoxins <-> 6 H+ + Sulfite + 6 Reduced-ferredoxins  (cytosol_0)
   Genes: unknown gene
2. SULFITE-REDUCTASE-FERREDOXIN-RXN, EC 1.8.7.1
   3 H2O + H2S + 6 Oxidized-ferredoxins <-> 6 H+ + Sulfite + 6 Reduced-ferredoxins  (stroma_0)
   Genes: unknown gene
Subsystem: assimilatory sulfate reduction II

1. deoxyribokinase, EC 2.7.1.15
   ATP + beta-D-Ribofuranose -> ADP + H+ + ribose-5-phosphate  (cytosol_0)
   Genes: unknown gene
2. deoxyribokinase_d0, EC 2.7.1.15
   ATP + beta-D-Ribofuranose -> ADP + H+ + ribose-5-phosphate  (stroma_0)
   Genes: unknown gene
Subsystem: ribose phosphorylation

1. sucrose UDP glucosyltransferase, EC 2.4.1.13
   UDP-glucose + FRUCTOSE <-> UDP + Sucrose  (cytosol_0)
   Genes: unknown gene
2. sucrose UDP glucosyltransferase d0, EC 2.4.1.13
   UDP-glucose + FRUCTOSE <-> UDP + Sucrose  (stroma_0)
   Genes: unknown gene
Subsystem: sucrose degradation II (sucrose synthase)

1. 5 deoxyadenosine phosphorylase
   Phosphate + H+ + 5'-Deoxyadenosine <-> Adenine + 5-Deoxyribose-1-phosphate  (cytosol_0)
   Genes: unknown gene
Subsystem: 5'-deoxyadenosine degradation I